A KEGG organism pathway
Organism: Azospirillum sp. TSH58 (Prokaryotes > Bacteria > Alphaproteobacteria > Azospirillum)
Genes are placed on KEGG's reference pathway by orthology. The organism may not use every step.
Only part of this genome's gene assignments is listed here.

## Reaction sequence 1
1) L-Glutamate => gamma-L-Glutamyl-L-cysteine. ATP + L-Glutamate + L-Cysteine <=> ADP + Orthophosphate + gamma-L-Glutamyl-L-cysteine (R00894, EC 6.3.2.2). Catalysed by glutamate---cysteine ligase: TSH58p_14775; glutamate---cysteine ligase / carboxylate-amine ligase: TSH58p_15290.
2) gamma-L-Glutamyl-L-cysteine => Glutathione. ATP + gamma-L-Glutamyl-L-cysteine + Glycine <=> ADP + Orthophosphate + Glutathione (R00497, EC 6.3.2.3). Catalysed by glutathione synthase: TSH58p_10650.

## Further reactions
5-Oxoproline => L-Glutamate. ATP + 5-Oxoproline + 2 H2O <=> ADP + Orthophosphate + L-Glutamate (R00251, EC 3.5.2.9). Catalysed by 5-oxoprolinase (ATP-hydrolysing): TSH58p_14405; 5-oxoprolinase (ATP-hydrolysing) subunit A: TSH58p_21795.
NADPH + Glutathione disulfide => NADP+ + Glutathione. 2 Glutathione + NADP+ <=> Glutathione disulfide + NADPH + H+ (R00115, EC 1.8.1.7). Catalysed by glutathione reductase (NADPH): gor (TSH58p_16975).
Glutathione => Glutathione disulfide. Hydrogen peroxide + 2 Glutathione <=> Glutathione disulfide + 2 H2O (R00274, EC 1.11.1.9). Catalysed by glutathione peroxidase: TSH58p_27815.
Glutathione => Cys-Gly + L-Glutamate. Glutathione + H2O <=> Cys-Gly + L-Glutamate (R00494, EC 3.4.19.13). Catalysed by gamma-glutamyltranspeptidase / glutathione hydrolase: ggt (TSH58p_12730), TSH58p_14785, TSH58p_20780.
Cys-Gly => Glycine + L-Cysteine. Cys-Gly + H2O <=> L-Cysteine + Glycine (R00899, EC 3.4.11.1, 3.4.11.2). Catalysed by leucyl aminopeptidase: TSH58p_13420, TSH58p_28260; aminopeptidase N: TSH58p_21955.
Glutathione + L-Amino acid => (5-L-Glutamyl)-L-amino acid + Cys-Gly. Glutathione + L-Amino acid <=> Cys-Gly + (5-L-Glutamyl)-L-amino acid (R01262, EC 2.3.2.2). Catalysed by gamma-glutamyltranspeptidase / glutathione hydrolase: ggt, TSH58p_14785, TSH58p_20780.
RX + Glutathione => R-S-Glutathione. RX + Glutathione <=> Halide + R-S-Glutathione (R03522, EC 2.5.1.18). Catalysed by glutathione S-transferase: TSH58p_05685, TSH58p_09720, TSH58p_13275, TSH58p_13415, TSH58p_21675, TSH58p_25815, TSH58p_28760, TSH58p_31685.
R-S-Glutathione => R-S-Cysteinylglycine + L-Glutamate. R-S-Glutathione + H2O <=> R-S-Cysteinylglycine + L-Glutamate (R03916, EC 2.3.2.2). Catalysed by gamma-glutamyltranspeptidase / glutathione hydrolase: ggt, TSH58p_14785, TSH58p_20780.
R-S-Cysteinylglycine => S-Substituted L-cysteine + Glycine. R-S-Cysteinylglycine + H2O <=> S-Substituted L-cysteine + Glycine (R04951, EC 3.4.11.1, 3.4.11.2). Catalysed by leucyl aminopeptidase: TSH58p_13420, TSH58p_28260; aminopeptidase N: TSH58p_21955.
Glutathione <=> Cys-Gly + 5-Oxoproline (R11861, EC 4.3.2.7). Catalysed by glutathione-specific gamma-glutamylcyclotransferase: TSH58p_27295.
Glutathione => Glutathione disulfide. 2 Glutathione + ROOH <=> Glutathione disulfide + H2O + ROH (R12578, EC 1.11.1.27). Catalysed by glutaredoxin/glutathione-dependent peroxiredoxin: TSH58p_16105.
NADP+ => NADPH. Isocitrate + NADP+ <=> 2-Oxoglutarate + CO2 + NADPH + H+ (R00267, EC 1.1.1.42). Catalysed by isocitrate dehydrogenase: icd (TSH58p_15595), TSH58p_15625.
NADP+ => NADPH. 6-Phospho-D-gluconate + NADP+ <=> D-Ribulose 5-phosphate + CO2 + NADPH + H+ (R01528, EC 1.1.1.44). Catalysed by 6-phosphogluconate dehydrogenase: TSH58p_28655.
L-Ornithine => Putrescine. L-Ornithine <=> Putrescine + CO2 (R00670, EC 4.1.1.17). Catalysed by ornithine decarboxylase: TSH58p_03880, TSH58p_09770.
Putrescine => Spermidine. S-Adenosylmethioninamine + Putrescine <=> 5'-Methylthioadenosine + Spermidine (R01920, EC 2.5.1.16). Catalysed by spermidine synthase: TSH58p_10805.
Cadaverine => Aminopropylcadaverine. S-Adenosylmethioninamine + Cadaverine <=> 5'-Methylthioadenosine + Aminopropylcadaverine (R08359, EC 2.5.1.16). Catalysed by spermidine synthase: TSH58p_10805.

The pathway described above: Glutathione metabolism - Azospirillum sp. TSH58
KEGG pathway azt00480
Class: Metabolism > Metabolism of other amino acids

## Modules complete in this genome
Glutathione biosynthesis, glutamate => glutathione (M00118)
